One subsystem of Lactobacillus similis DSM 23365 = JCM 2765 (Tjmoutinho/Lactobacillus), a genome-scale metabolic model of Secundilactobacillus similis DSM 23365 = JCM 2765: 3 reactions and 4 genes.
The model file names no subsystems; reactions are grouped by the subsystem or pathway that their identifiers have in BiGG, VMH, KEGG or MetaCyc, so a group may be only a fragment of its pathway.

- H2O + Sedoheptulose 1,7-bisphosphate => Phosphate + Sedoheptulose7-phosphate in the cytosol. Sedoheptulose 1,7-bisphosphate 1-phosphohydrolase (EC 3.1.3.11, 3.1.3.37), encoded by 1423804_._4_._peg_._177.
- Phosphate + D-fructose-6-phosphate => H2O + Acetylphosphate + D-Erythrose4-phosphate in the cytosol. D-fructose-6-phosphate D-erythrose-4-phosphate-lyase (adding phosphate; acetyl-phosphate-forming) (EC 4.1.2.22), encoded by 1423804_._4_._peg_._1865 or 1423804_._4_._peg_._3410.
- D-fructose-6-phosphate + Glyceraldehyde3-phosphate <=> D-Xylulose5-phosphate + D-Erythrose4-phosphate in the cytosol. D-Fructose 6-phosphate:D-glyceraldehyde-3-phosphate glycolaldehyde transferase (EC 2.2.1.1), encoded by 1423804_._4_._peg_._748.

Subsystem: Carbon fixation in photosynthetic organisms